One subsystem of Lactobacillus reuteri strain 484_39 (Tjmoutinho/Lactobacillus), a genome-scale metabolic model of Limosilactobacillus reuteri: 12 reactions and 13 genes.
The model file names no subsystems; reactions are grouped by the subsystem or pathway that their identifiers have in BiGG, VMH, KEGG or MetaCyc, so a group may be only a fragment of its pathway.

reaction | equation | compartment | EC | gene rule | PMID
CDP-3,6-dideoxy-D-glucose 2-epimerase | CDPparatose <-> CDPtyvelose | cytosol | 5.1.3.10 | 1598_._178_._peg_._1552 or 1598_._178_._peg_._227 | -
N-Acetyl-D-glucosamine 1-phosphate 1,6-phosphomutase | N-Acetyl-D-glucosamine 6-phosphate <-> N-Acetyl-D-glucosamine1-phosphate | cytosol | 5.4.2.3 | 1598_._178_._peg_._1138 or 1598_._178_._peg_._1447 | -
UTP:N-acetyl-alpha-D-glucosamine-1-phosphate uridylyltransferase | UTP + N-Acetyl-D-glucosamine1-phosphate <-> PPi + UDP-N-acetylglucosamine | cytosol | 2.7.7.23 | 1598_._178_._peg_._665 and 1598_._178_._peg_._665 | -
UDP-N-acetyl-D-glucosamine 2-epimerase | H2O + UDP-N-acetylglucosamine -> UDP + N-Acetyl-D-mannosamine | cytosol | 3.2.1.183, 5.1.3.14 | 1598_._178_._peg_._1552 or 1598_._178_._peg_._227 | -
UDP-N-acetyl-D-glucosamine 4-epimerase | UDP-N-acetylglucosamine <-> UDP-N-acetyl-D-galactosamine | cytosol | 5.1.3.2, 5.1.3.7 | 1598_._178_._peg_._1524 | -
UDP-N-acetyl-D-glucosamine 2-epimerase | UDP-N-acetylglucosamine <-> UDP-N-acetyl-D-mannosamine | cytosol | 5.1.3.14 | 1598_._178_._peg_._1552 or 1598_._178_._peg_._227 | -
Phosphoenolpyruvate:UDP-N-acetyl-D-glucosamine 1-carboxyvinyl-transferase | UDP-N-acetylglucosamine + Phosphoenolpyruvate <-> Phosphate + UDP-N-acetylglucosamine enolpyruvate | cytosol | 2.5.1.7 | 1598_._178_._peg_._2349 or 1598_._178_._peg_._676 | -
UDP-N-acetylmuramate:NADP+ oxidoreductase | NADP + UDP-MurNAc <-> NADPH + H+ + UDP-N-acetylglucosamine enolpyruvate | cytosol | 1.1.1.158, 1.3.1.98 | 1598_._178_._peg_._423 | -
Acetyl-CoA:D-glucosamine-1-phosphate N-acetyltransferase | Acetyl-CoA + D-Glucosamine1-phosphate -> CoA + H+ + N-Acetyl-D-glucosamine1-phosphate | cytosol | 2.3.1.157 | 1598_._178_._peg_._665 and 1598_._178_._peg_._665 | -
ATP:D-galacturonate 1-phosphotransferase | ATP + D-Galacturonate <-> ADP + H+ + D-Galacturonate 1-phosphate | cytosol | 2.7.1.44 | 1598_._178_._peg_._1944 | -
D-Glucosamine 1-phosphate 1,6-phosphomutase | D-Glucosamine1-phosphate <-> D-Glucosamine phosphate | cytosol | 5.4.2.10 | 1598_._178_._peg_._2331 or 1598_._178_._peg_._417 | -
D-glucosamine-6-phosphate aminohydrolase (ketol isomerizing) | H2O + D-Glucosamine phosphate -> NH3 + D-fructose-6-phosphate | cytosol | 3.5.99.6 | 1598_._178_._peg_._1973 | -

Subsystem: Amino sugar and nucleotide sugar metabolism